One subsystem of Path2Models BMID000000141969, a genome-scale metabolic model of Neisseria meningitidis serogroup C (strain 053442): 12 reactions and 17 genes.
The model assigns no subsystems; reactions are grouped by the KEGG pathway of their KEGG reaction, so a group may be only a fragment of its pathway. Arrows are two-way because the pipeline did not curate directions.

reaction | equation | compartment | EC | gene rule | PMID
Succinate-semialdehyde:NAD+ oxidoreductase | 2 H(+) + NADH(2-) + succinate(2-) <=> 4-oxobutanoate + H2O + NAD(+) | intracellular | 1.2.1.16, 1.2.1.24 | NMCC_1399 | -
(R,R)-Butane-2,3-diol:NAD+ oxidoreductase | H(+) + NADH(2-) + (R)-acetoin <=> (R,R)-butane-2,3-diol + NAD(+) | intracellular | 1.1.1.4 | NMCC_0550 | -
(R)-Acetoin:NAD+ oxidoreductase | H(+) + NADH(2-) + butane-2,3-dione <=> (R)-acetoin + NAD(+) | intracellular | 1.1.1.303, 1.1.1.4, 1.1.1.5 | NMCC_0550 | -
Succinate-semialdehyde:NADP+ oxidoreductase | 2 H(+) + succinate(2-) + NADPH <=> 4-oxobutanoate + H2O + NADP(+) | intracellular | 1.2.1.16, 1.2.1.79 | NMCC_1399 or MetaCyc_GJ7Z_1397_MONOMER | -
R03545 | H(+) + butanal + NADPH <=> butan-1-ol + NADP(+) | intracellular | 1.1.1.- | - | -
butanal:NADP+ oxidoreductase (CoA-acylating) | H(+) + butanoyl-CoA + NADPH <=> butanal + CoA + NADP(+) | intracellular | 1.2.1.10, 1.2.1.57 | - | -
4-aminobutanoate:2-oxoglutarate aminotransferase | 4-oxobutanoate + L-glutamate <=> 4-aminobutanoate + 2-oxoglutarate | intracellular | 2.6.1.19 | MetaCyc_GJ7Z_1281_MONOMER | -
Succinate:ubiquinone oxidoreductase | succinate(2-) + Ubiquinone <=> Ubiquinol + fumarate(2-) | intracellular | 1.3.5.1 | NMCC_0892 or NMCC_0893 or NMCC_0894 or NMCC_0895 | -
Maleate cis-trans-isomerase | fumarate(2-) <=> maleate(2-) | intracellular | 5.2.1.1 | - | -
pyruvate:pyruvate acetaldehydetransferase (decarboxylating) | H(+) + 2 pyruvate <=> CO(2) + 2-acetyllactate | intracellular | 2.2.1.6, 4.1.3.18 | NMCC_1479 or NMCC_1480 or MetaCyc_GJ7Z_1477_MONOMER or MetaCyc_GJ7Z_1478_MONOMER | -
pyruvate:ferredoxin 2-oxidoreductase (CoA-acetylating) | H(+) + CO(2) + reduced ferredoxin + acetyl-CoA(4-) <=> CoA + oxidized ferredoxin + pyruvate | intracellular | 1.2.7.-, 1.2.7.1 | NMCC_0890 or NMCC_0900 or NMCC_1254 or NMCC_1255 or NMCC_1256 | -
Acetyl-CoA:formate C-acetyltransferase | CoA + pyruvate <=> acetyl-CoA(4-) + formate | intracellular | 1.97.1.4, 2.3.1.54 | NMCC_0890 or NMCC_0900 or NMCC_1254 or NMCC_1255 or NMCC_1256 | -

Genes: NMCC_1399, MetaCyc_GJ7Z_1397_MONOMER, NMCC_1479, NMCC_1480, MetaCyc_GJ7Z_1477_MONOMER, MetaCyc_GJ7Z_1478_MONOMER, NMCC_0550, NMCC_0890, NMCC_0900, NMCC_1254, NMCC_1255, NMCC_1256, NMCC_0892, NMCC_0893, NMCC_0894, NMCC_0895, MetaCyc_GJ7Z_1281_MONOMER

Subsystem: Butanoate metabolism